One subsystem of 679191.3 (emmamglass/ProbioticsAndWomensHealth), a genome-scale metabolic model of Prevotella amnii CRIS 21A-A: 65 reactions and 59 genes.
The model file names no subsystems; reactions are grouped by the subsystem or pathway that their identifiers have in BiGG, VMH, KEGG or MetaCyc, so a group may be only a fragment of its pathway.
The model names genes by KEGG entries, such as pje:CRM71_02060. These are probably homologs, not this organism's own genes.

1. Hypoxanthine Phosphoribosyltransferase, EC 2.4.2.8
   HYXN + PRPP => IMP + PPi + H+  (cytosol)
   Genes: pje:CRM71_02060

2. 5'-AMP nucleotidase, EC 3.1.3.5, 3.1.3.99
   H2O + IMP <=> Inosine + Phosphate  (cytosol)
   Genes: mim:AKG07_17065 or mfn:Ga0123462_0850 or dun:FDZ78_08885 or pfus:ADJ77_00860 or pje:CRM71_02125

3. IMP dehydrogenase, EC 1.1.1.205
   H2O + NAD + IMP <=> NADH + H+ + XMP  (cytosol)
   Genes: pit:PIN17_A0095

4. Gmp Synthetase, EC 6.3.4.1, 6.3.5.2
   ATP + NH3 + XMP => PPi + AMP + 3 H+ + GMP  (cytosol)
   Genes: pje:CRM71_05040

5. 5'-AMP nucleotidase, EC 3.1.3.5
   H2O + GMP <=> Guanosine + Phosphate  (cytosol)
   Genes: mim:AKG07_17065 or mfn:Ga0123462_0850 or dun:FDZ78_08885 or pfus:ADJ77_00860 or pje:CRM71_02125

6. Guanylate Kinase, EC 2.7.4.8
   ATP + H+ + GMP <=> ADP + GDP  (cytosol)
   Genes: pfus:ADJ77_05155

7. GMP synthase, EC 6.3.5.2
   H2O + ATP + L-Glutamine + XMP => PPi + AMP + L-Glutamate + 3 H+ + GMP  (cytosol)
   Genes: pje:CRM71_05040

8. Xanthosine 5'-Phosphate Phosphohydrolase, EC 3.1.3.5
   H2O + XMP => Xanthosine + Phosphate  (cytosol)
   Genes: mim:AKG07_17065 or mfn:Ga0123462_0850 or dun:FDZ78_08885 or pfus:ADJ77_00860 or pje:CRM71_02125

9. ADENYLOSUCCINATE-SYNTHASE-RXN, EC 6.3.4.4
   GTP + L-Aspartate + IMP => Phosphate + GDP + 2 H+ + Adenylosuccinate  (cytosol)
   Genes: pje:CRM71_03985

10. 6-N-(1,2-dicarboxyethyl)AMP AMP-lyase, EC 4.3.2.2
   Adenylosuccinate <=> AMP + Fumarate  (cytosol)
   Genes: pdn:HMPREF9137_0243

11. 6-N-(1,2-Dicarboxyethyl)Amp Amp-Lyase, EC 4.3.2.2
   SAICAR <=> AICAR + Fumarate  (cytosol)
   Genes: pdn:HMPREF9137_0243

12. 10-Formyltetrahydrofolate:5'-phosphoribosyl-5-amino-4-, EC 2.1.2.3
   10-Formyltetrahydrofolate + AICAR <=> FAICAR + Tetrahydrofolate  (cytosol)
   Genes: alq:C7Y71_005445 or pmz:HMPREF0659_A5388

13. Phosphoribosylglycinamide Formyltransferase, EC 2.1.2.2
   10-Formyltetrahydrofolate + GAR <=> H+ + Tetrahydrofolate + N-Formyl-GAR  (cytosol)
   Genes: pje:CRM71_10280

14. Phosphoribosylformylglycinamidine Synthase, EC 6.3.5.3
   N-Formyl-GAR + H2O + ATP + L-Glutamine => ADP + Phosphate + L-Glutamate + H+ + 5'-Phosphoribosylformylglycinamidine  (cytosol)
   Genes: pdn:HMPREF9137_0839

15. Phosphoribosylformylglycinamidine Cyclo-Ligase, EC 6.3.3.1
   5'-Phosphoribosylformylglycinamidine + ATP <=> AIR + ADP + Phosphate + H+  (cytosol)
   Genes: pfus:ADJ77_08985 or erm:EYR00_11420

16. IMP 1,2-hydrolase (decyclizing), EC 2.1.2.3, 3.5.4.10
   FAICAR => H2O + IMP  (cytosol)
   Genes: alq:C7Y71_005445 or pmz:HMPREF0659_A5388

17. Diphosphate 5-Phospho-Alpha-D-Ribosyltransferase, EC 2.4.2.22, 2.4.2.7, 2.4.2.8
   Guanine + PRPP => GMP + PPi + H+  (cytosol)
   Genes: pje:CRM71_02060 or pit:PIN17_A1898 or pje:CRM71_08665

18. 2'-Deoxyguanosine 5'-diphosphate:oxidized-thioredoxin, EC 1.17.4.1
   GDP + trdrd <=> dGDP + H2O + trdox  (cytosol)
   Genes: pdn:HMPREF9137_0548 or pmz:HMPREF0659_A5008 or pfus:ADJ77_10570 or pje:CRM71_08480

19. Dgmp Phosphotransferase, EC 2.7.4.12, 2.7.4.8
   ATP + H+ + dGMP <=> ADP + dGDP  (cytosol)
   Genes: pfus:ADJ77_05155

20. dATP:pyruvate O2-phosphotransferase, EC 2.7.1.40
   Phosphoenolpyruvate + H+ + dGDP <=> Pyruvate + dGTP  (cytosol)
   Genes: pje:CRM71_12830

21. GTP:pyruvate 2-O-phosphotransferase, EC 2.7.1.40
   GDP + Phosphoenolpyruvate + H+ <=> Pyruvate + GTP  (cytosol)
   Genes: pje:CRM71_12830

22. dATP:pyruvate 2-O-phosphotransferase, EC 2.7.1.40
   Phosphoenolpyruvate + H+ + dADP <=> Pyruvate + dATP  (cytosol)
   Genes: pje:CRM71_12830

23. 2'-Deoxyguanosine 5'-triphosphate diphosphohydrolase, EC 3.6.1.-, 3.6.1.19
   H2O + dGTP => PPi + 2 H+ + dGMP  (cytosol)
   Genes: pit:PIN17_A0553 or bvu:BVU_2575

24. 2'-Deoxyguanosine 5'-monophosphate phosphohydrolase, EC 3.1.3.5
   dGMP + H2O => Deoxyguanosine + Phosphate  (cytosol)
   Genes: mim:AKG07_17065 or mfn:Ga0123462_0850 or dun:FDZ78_08885 or pfus:ADJ77_00860 or pje:CRM71_02125

25. dGTP triphosphohydrolase, EC 3.1.5.1
   H2O + dGTP <=> Triphosphate + Deoxyguanosine + H+  (cytosol)
   Genes: pje:CRM71_07340

26. 2'-Deoxyadenosine 5'-diphosphate:oxidized-thioredoxin, EC 1.17.4.1
   ADP + trdrd <=> dADP + H2O + trdox  (cytosol)
   Genes: pdn:HMPREF9137_0548 or pmz:HMPREF0659_A5008 or pfus:ADJ77_10570 or pje:CRM71_08480

27. Atp:Damp Phosphotransferase, EC 2.7.4.11, 2.7.4.3
   ATP + H+ + dAMP <=> ADP + dADP  (cytosol)
   Genes: pmz:HMPREF0659_A5382

28. Sulfate Adenylyltransferase, EC 2.7.7.4
   APS + PPi => Sulfate + ATP  (cytosol)
   Genes: fte:Fluta_3921 or star:G3545_22785 or gxy:GLX_06220 or aar:Acear_2132 or nde:NIDE0411 or rpe:RPE_1761 or swd:Swoo_1687

29. Adenylylsulfate Kinase, EC 2.7.1.25
   ATP + APS <=> 3-phosphoadenylylsulfate + ADP + H+  (cytosol)
   Genes: star:G3545_22785 or gxy:GLX_06220 or aar:Acear_2132 or nde:NIDE0411 or rpe:RPE_1761

30. 3.6.4.9-RXN, EC 3.6.1.15, 3.6.1.3, 3.6.1.5
   H2O + ATP => ADP + Phosphate + H+  (cytosol)
   Genes: saf:SULAZ_1426 or pmz:HMPREF0659_A5509 or smu:SMU_426 or cfm:BJL90_02685

31. Glutamine Ribosylpyrophosphate 5-Phosphate Amidotransferase, EC 2.4.2.14
   H2O + L-Glutamine + PRPP => 5-Phosphoribosylamine + PPi + L-Glutamate + H+  (cytosol)
   Genes: pfus:ADJ77_02245

32. Phosphoribosylglycinamide Synthetase, EC 6.3.4.13
   ATP + Glycine + 5-Phosphoribosylamine => GAR + ADP + Phosphate + H+  (cytosol)
   Genes: pmz:HMPREF0659_A6752

33. 5'-Nucleotidase, EC 3.1.3.5
   H2O + AMP => Phosphate + Adenosine  (cytosol)
   Genes: mim:AKG07_17065 or mfn:Ga0123462_0850 or dun:FDZ78_08885 or pfus:ADJ77_00860 or pje:CRM71_02125

34. ADENOSINE-KINASE-RXN, EC 2.7.1.20, 2.7.1.74
   Adenosine + ATP => ADP + AMP + H+  (cytosol)
   Genes: pje:CRM71_09355 or pfus:ADJ77_09125

35. Purine Nucleoside Phosphorylase, EC 2.4.2.1
   Phosphate + Adenosine <=> Adenine + Ribose 1-phosphate  (cytosol)
   Genes: pmz:HMPREF0659_A5845

36. ADENPRIBOSYLTRAN-RXN, EC 2.4.2.7, 2.4.2.8
   Adenine + PRPP => PPi + AMP + H+  (cytosol)
   Genes: pje:CRM71_02060 or pje:CRM71_08665

37. Deoxyadenosine:orthophosphate ribosyltransferase, EC 2.4.2.1
   Adenine + deoxyribose-1-phosphate => Phosphate + Deoxyadenosine  (cytosol)
   Genes: pmz:HMPREF0659_A5845

38. ATP:deoxyadenosine 5'-phosphotransferase, EC 2.7.1.76
   Deoxyadenosine + ATP <=> dAMP + ADP + H+  (cytosol)
   Genes: pje:CRM71_09355 or pfus:ADJ77_09125

39. 2'-Deoxyadenosine 5'-monophosphate phosphohydrolase, EC 3.1.3.5
   H2O + dAMP => Phosphate + Deoxyadenosine  (cytosol)
   Genes: mim:AKG07_17065 or mfn:Ga0123462_0850 or dun:FDZ78_08885 or pfus:ADJ77_00860 or pje:CRM71_02125

40. Inosine:Phosphate Alpha-D-Ribosyltransferase, EC 2.4.2.1, 2.4.2.15
   HYXN + Ribose 1-phosphate => Phosphate + Inosine  (cytosol)
   Genes: pmz:HMPREF0659_A5845

41. Xanthosine:Orthophosphate Ribosyltransferase, EC 2.4.2.-, 2.4.2.1
   XAN + Ribose 1-phosphate => Phosphate + Xanthosine  (cytosol)
   Genes: pmz:HMPREF0659_A5845

42. Purine Nucleoside Phosphorylase, EC 2.4.2.1, 2.4.2.15
   Guanine + Ribose 1-phosphate => Phosphate + Guanosine  (cytosol)
   Genes: pmz:HMPREF0659_A5845

43. Deoxyguanosine:orthophosphate ribosyltransferase, EC 2.4.2.1, 2.4.2.4
   Guanine + deoxyribose-1-phosphate => Phosphate + Deoxyguanosine  (cytosol)
   Genes: pmz:HMPREF0659_A5845

44. Deoxyinosine:orthophosphate ribosyltransferase, EC 2.4.2.1, 2.4.2.4
   HYXN + deoxyribose-1-phosphate => Deoxyinosine + Phosphate  (cytosol)
   Genes: pmz:HMPREF0659_A5845

45. Adenylate Cyclase, Nucleus, EC 4.6.1.1
   ATP => cAMP + PPi + H+  (cytosol)
   Genes: ter:Tery_3412 or pfus:ADJ77_00060 or bof:FQV39_14950 or aba:Acid345_2395 or sesp:BN6_11700 or marb:CJ263_19585

46. Guanylate Cyclase, Nucleus, EC 4.6.1.1, 4.6.1.2
   GTP => cGMP + PPi + H+  (cytosol)
   Genes: ter:Tery_3412 or pfus:ADJ77_00060 or bof:FQV39_14950 or aba:Acid345_2395 or sesp:BN6_11700 or marb:CJ263_19585

47. 2'-Deoxyinosine-5'-triphosphate pyrophosphohydrolase, EC 3.6.1.-, 3.6.1.19
   dITP + H2O => dIMP + PPi + 2 H+  (cytosol)
   Genes: pit:PIN17_A0553 or bvu:BVU_2575

48. XTP pyrophosphohydrolase, EC 3.6.1.-, 3.6.1.19, 3.6.1.66
   XTP + H2O => PPi + 2 H+ + XMP  (cytosol)
   Genes: pit:PIN17_A0553 or bvu:BVU_2575

49. GTP diphosphohydrolase (diphosphate-forming), EC 3.6.1.19, 3.6.1.8
   H2O + GTP => PPi + 2 H+ + GMP  (cytosol)
   Genes: pit:PIN17_A0553 or bvu:BVU_2575

50. Inosine 5'-triphosphate pyrophosphohydrolase, EC 3.6.1.-, 3.6.1.19, 3.6.1.8
   H2O + ITP => PPi + 2 H+ + IMP  (cytosol)
   Genes: pit:PIN17_A0553 or bvu:BVU_2575

51. Guanine Deaminase, EC 3.5.4.3
   H2O + H+ + Guanine => NH3 + XAN  (cytosol)
   Genes: pdn:HMPREF9137_0216

52. Xmp:Pyrophosphate Phosphoribosyltransferase, EC 2.4.2.22, 2.4.2.8
   XAN + PRPP => XMP + PPi + H+  (cytosol)
   Genes: pje:CRM71_02060 or pit:PIN17_A1898

53. APS:ATP adenylyltransferase, EC 2.7.7.53
   ATP + APS => AppppA + Sulfate + H+  (cytosol)
   Genes: cgv:CGLAU_07080

54. ADP:ATP adenylyltransferase, EC 2.7.7.53
   ATP + ADP => Phosphate + H+ + AppppA  (cytosol)
   Genes: cgv:CGLAU_07080

55. Adenylokinase, EC 2.7.4.3
   ATP + AMP + H+ <=> 2 ADP  (cytosol)
   Genes: pmz:HMPREF0659_A5382

56. Gtp Diphosphokinase, EC 2.7.6.5
   ATP + GTP <=> Guanosine 5'-triphosphate,3'-diphosphate + AMP + 2 H+  (cytosol)
   Genes: pfus:ADJ77_00885 or pje:CRM71_06165 or pfus:ADJ77_09925

57. Guanosine-5'-Triphosphate,3'-Diphosphate Pyrophosphatase, EC 3.6.1.11, 3.6.1.40
   H2O + Guanosine 5'-triphosphate,3'-diphosphate => Phosphate + H+ + Guanosine 3',5'-bis(diphosphate)  (cytosol)
   Genes: tid:Thein_0147

58. Guanosine-3',5'-bis(diphosphate) 3'-pyrophosphohydrolase, EC 3.1.7.2
   Guanosine 3',5'-bis(diphosphate) + H2O => PPi + GDP  (cytosol)
   Genes: pfus:ADJ77_00885 or pje:CRM71_06165 or pfus:ADJ77_09925

59. 2',3'-Cyclic GMP 3'-nucleotidohydrolase, EC 3.1.4.16
   2',3'-Cyclic GMP + H2O <=> Gp + H+  (cytosol)
   Genes: pmz:HMPREF0659_A5589

60. 3'-nucleotidase (GMP), EC 3.1.3.6
   H2O + Gp => Phosphate + Guanosine  (cytosol)
   Genes: pmz:HMPREF0659_A5589

61. 2',3'-Cyclic AMP 3'-nucleotidohydrolase, EC 3.1.4.16
   2',3'-Cyclic AMP + H2O <=> 3'-AMP + H+  (cytosol)
   Genes: pmz:HMPREF0659_A5589

62. 3'-Adenosine monophosphate phosphohydrolase, EC 3.1.3.6
   H2O + 3'-AMP => Phosphate + Adenosine  (cytosol)
   Genes: pmz:HMPREF0659_A5589

63. 1-(5'-Phosphoribosyl)-5-Amino-4-Imidazolecarboxamide:Pyrophosphate Phosphoribosyltransferase, EC 2.4.2.7
   5-Amino-4-imidazolecarboxyamide + PRPP => AICAR + PPi + H+  (cytosol)
   Genes: pje:CRM71_08665

64. Phosphoribosylaminoimidazole-Succinocarboxamide Synthetase, EC 6.3.2.6
   5'-Phosphoribosyl-4-carboxy-5-aminoimidazole + ATP + L-Aspartate => ADP + Phosphate + 2 H+ + SAICAR  (cytosol)
   Genes: pfus:ADJ77_08265

65. 5-carboxyamino-1-(5-phospho-D-ribosyl)imidazole carboxymutase, EC 5.4.99.18
   5'-Phosphoribosyl-4-carboxy-5-aminoimidazole => 5-phosphoribosyl-5-carboxyaminoimidazole + H+  (cytosol)
   Genes: pit:PIN17_A0568

Genes: pje:CRM71_02060, pje:CRM71_08665, pit:PIN17_A1898, pdn:HMPREF9137_0548, pmz:HMPREF0659_A5008, pfus:ADJ77_10570, pje:CRM71_08480, pje:CRM71_09355, pfus:ADJ77_09125, fte:Fluta_3921, star:G3545_22785, gxy:GLX_06220, aar:Acear_2132, nde:NIDE0411, rpe:RPE_1761, swd:Swoo_1687, saf:SULAZ_1426, pmz:HMPREF0659_A5509, smu:SMU_426, cfm:BJL90_02685, pfus:ADJ77_08985, erm:EYR00_11420, pfus:ADJ77_02245, pje:CRM71_05040, mim:AKG07_17065, mfn:Ga0123462_0850, dun:FDZ78_08885, pfus:ADJ77_00860, pje:CRM71_02125, pmz:HMPREF0659_A6752, pmz:HMPREF0659_A5845, ter:Tery_3412, pfus:ADJ77_00060, bof:FQV39_14950, aba:Acid345_2395, sesp:BN6_11700, marb:CJ263_19585, pit:PIN17_A0553, bvu:BVU_2575, pdn:HMPREF9137_0839, pdn:HMPREF9137_0216, cgv:CGLAU_07080, pmz:HMPREF0659_A5382, pdn:HMPREF9137_0243, pit:PIN17_A0095, pfus:ADJ77_00885, pje:CRM71_06165, pfus:ADJ77_09925, pfus:ADJ77_05155, pmz:HMPREF0659_A5589, pje:CRM71_07340, pje:CRM71_10280, tid:Thein_0147, alq:C7Y71_005445, pmz:HMPREF0659_A5388, pje:CRM71_03985, pje:CRM71_12830, pfus:ADJ77_08265, pit:PIN17_A0568

Subsystem: Purine metabolism